2016_01_18_meoh_models (marichards/methanococcus): NAD/NADP Cofactor Biosynthesis
Organism: an organism or community that the file does not name
9 reactions and 6 genes.

- Iminoaspartate + Glycerone-phosphate -> H+ + 2 H2O + Phosphate + Quinolinate in the cytosol. quinolinate synthase (EC 2.5.1.72), encoded by mmp1242.
- 2 H+ + Quinolinate + PRPP -> CO2 + PPi + Nicotinate ribonucleotide in the cytosol. Nicotinate-nucleotide:pyrophosphate phosphoribosyltransferase (EC 2.4.2.19), encoded by mmp0877.
- ATP + Nicotinate ribonucleotide -> PPi + Deamido-NAD in the cytosol. ATP:nicotinamide-nucleotide adenylyltransferase (EC 2.7.7.1, 2.7.7.18), no gene assigned.
- ATP + NH3 + Deamido-NAD -> NAD + PPi + AMP in the cytosol. Deamino-NAD+:ammonia ligase (AMP-forming) (EC 6.3.1.5), encoded by mmp1349.
- NAD + TTP <-> NADP + dTDP in the cytosol. NAD kinase (dTTP) (EC 2.7.1.23), encoded by mmp1489.
- H2O + ADPribose -> ribose-5-phosphate + AMP in the cytosol. ADPribose ribophosphohydrolase (EC 3.6.1.13), encoded by mmp0339.
- ATP + Nicotinamide ribonucleotide <-> NAD + PPi in the cytosol. ATP:nicotinamide-nucleotide adenylyltransferase (EC 2.7.7.1, 2.7.7.18), encoded by mmp1578.
- NAD + ATP <-> NADP + ADP in the cytosol. ATP:NAD+ 2'-phosphotransferase (EC 2.7.1.23), encoded by mmp1489.
- H+ + Niacin + PRPP -> PPi + Nicotinate ribonucleotide in the cytosol. Nicotinate D-ribonucleotide:pyrophosphate phosphoribosyltransferase (EC 2.4.2.11), no gene assigned.

Genes: mmp1242, mmp1489, mmp1349, mmp0339, mmp1578, mmp0877